1912894.3 (emmamglass/ProbioticsAndWomensHealth): Chlorocyclohexane and chlorobenzene degradation
Organism: Bacteroides ovatus
7 reactions and 8 genes.
The model file names no subsystems; reactions are grouped by the subsystem or pathway that their identifiers have in BiGG, VMH, KEGG or MetaCyc, so a group may be only a fragment of its pathway.
The model names genes by KEGG entries, such as rha:RHA1_ro02372. These are probably homologs, not this organism's own genes.

1. rxn03691, EC 5.5.1.1
   3-Chloro-cis,cis-muconate + H+ <=> Protoanemonin + Cl- + CO2  (cytosol)
   Genes: rha:RHA1_ro02372

2. Protoanemonin lactonohydrolase, EC 3.1.1.45
   H2O + Protoanemonin <=> cis-Acetylacrylate + H+  (cytosol)
   Genes: mzi:HWN40_06365 or thc:TCCBUS3UF1_17280 or llu:AKJ09_01258 or dpg:DESPIGER_0862 or lgl:AO203_08880 or cmp:Cha6605_0190

3. 4-carboxymethylenebut-2-en-4-olide lactonohydrolase, EC 3.1.1.45
   trans-4-Carboxymethylenebut-2-en-4-olide + H2O <=> Maleylacetate + H+  (cytosol)
   Genes: mzi:HWN40_06365 or thc:TCCBUS3UF1_17280 or llu:AKJ09_01258 or dpg:DESPIGER_0862 or lgl:AO203_08880 or cmp:Cha6605_0190

4. 4-Carboxymethylenebut-2-en-4-olide lactonohydrolase, EC 3.1.1.45
   4-Carboxymethylenebut-2-en-4-olide + H2O <=> H+ + Maleylacetate  (cytosol)
   Genes: mzi:HWN40_06365 or thc:TCCBUS3UF1_17280 or llu:AKJ09_01258 or dpg:DESPIGER_0862 or lgl:AO203_08880 or cmp:Cha6605_0190

5. 4-carboxymethylenebut-2-en-4-olide lactonohydrolase, EC 3.1.1.45
   2,5-Dichloro-carboxymethylenebut-2-en-4-olide + H2O => 2,5-Dichloro-4-oxohex-2-enedioate + H+  (cytosol)
   Genes: mzi:HWN40_06365 or thc:TCCBUS3UF1_17280 or llu:AKJ09_01258 or dpg:DESPIGER_0862 or lgl:AO203_08880 or cmp:Cha6605_0190

6. 2,3,5-trichlorodienelactone lactonohydrolase, EC 3.1.1.45
   2,3,5-Trichlorodienelactone + H2O => 2,3,5-Trichloromaleylacetate + H+  (cytosol)
   Genes: mzi:HWN40_06365 or thc:TCCBUS3UF1_17280 or llu:AKJ09_01258 or dpg:DESPIGER_0862 or lgl:AO203_08880 or cmp:Cha6605_0190

7. rxn03706, EC 1.13.11.2
   4-Chlorocatechol + O2 => 5-Chloro-2-hydroxymuconic semialdehyde + H+  (cytosol)
   Genes: sdj:NCTC13534_00262

Genes: rha:RHA1_ro02372, mzi:HWN40_06365, thc:TCCBUS3UF1_17280, llu:AKJ09_01258, dpg:DESPIGER_0862, lgl:AO203_08880, cmp:Cha6605_0190, sdj:NCTC13534_00262